Reactions with no subsystem in an organism or community that the file does not name (part 2 of 8)
Subsystem of iJB1325_HP (AgileBioFoundry/AspergillusQ4Milestone), a genome-scale metabolic model of an organism or community that the file does not name. It holds 1496 reactions and 1153 genes.

190. Ceramide synthase (r840), EC 2.3.1.24
   Octadecanoyl-CoA + Phytosphingosine(C20) => Cerebrin 1 (C20 phytosphingosin and C18:0 fatty acid) + CoA  (cytoplasm)
   Genes: 52868

191. Ceramide synthase (r2060)
   Tetradecanoyl-CoA + Phytosphingosine(C20) => Cerebrin 1 (C20 phytosphingosin and C14:0 fatty acid) + CoA  (cytoplasm)

192. Ceramide synthase (r845), EC 2.3.1.24
   Octadecanoyl-CoA + Sphinganine(C20) => Cerebrin 2 (C20 sphinganine and C18:0 fatty acid) + CoA  (cytoplasm)
   Genes: 52868

193. Dihydroceramide desaturase (r2068), EC 1.14.19.17
   Cerebrin 2 (C20 sphinganine and C18:0 fatty acid) + 2 Intracellular protons + Oxygen => Cerebrin 3 (C20 sphingosine and C18:0 fatty acid) + 2 H2O  (cytoplasm)
   Genes: 1159857

194. Ceramide synthase (r2062)
   Tetradecanoyl-CoA + Sphinganine(C20) => Cerebrin 2 (C20 sphinganine and C14:0 fatty acid) + CoA  (cytoplasm)

195. Dihydroceramide desaturase (r2071), EC 1.14.19.17
   Cerebrin 2 (C20 sphinganine and C14:0 fatty acid) + 2 Intracellular protons + Oxygen => Cerebrin 3 (C20 sphingosine and C14:0 fatty acid) + 2 H2O  (cytoplasm)
   Genes: 1159857

196. Ceramide synthase (r838), EC 2.3.1.24
   Octadecanoyl-CoA + Phytosphingosine(C18) => Cerebrin 1 (C18 phytosphingosin and C18:0 fatty acid) + CoA  (cytoplasm)
   Genes: 52868

197. Ceramidase (r2709), EC 3.5.1.23
   Cerebrin 1 (C18 phytosphingosin and C18:0 fatty acid) + H2O => Stearate + Phytosphingosine(C18)  (cytoplasm)
   Genes: 1160821

198. Acyl-CoA synthetase (r663), EC 6.2.1.3
   ATP + Stearate + CoA => AMP + Octadecanoyl-CoA + Pyrophosphate  (cytoplasm)
   Genes: FaaB

199. Ceramide synthase (r843), EC 2.3.1.24
   Octadecanoyl-CoA + Sphinganine(C18) => Cerebrin 2 (C18 sphinganine and C18:0 fatty acid) + CoA  (cytoplasm)
   Genes: 52868

200. 2-hydroxyacylsphingosine 1-beta-galactosyltransferase (r848), EC 2.4.1.45
   Cerebrin 2 (C18 sphinganine and C18:0 fatty acid) + UDP-galactose (pyranose) => Galactosylceramide(Comp. A) + UDP  (cytoplasm)
   Genes: 45922

201. Dihydroceramide desaturase (r2066), EC 1.14.19.17
   Cerebrin 2 (C18 sphinganine and C18:0 fatty acid) + 2 Intracellular protons + Oxygen => Cerebrin 3 (C18 sphingosine and C18:0 fatty acid) + 2 H2O  (cytoplasm)
   Genes: 1159857

202. Ceramide synthase (r851), EC 2.3.1.24
   Octadecanoyl-CoA + Sphinganine(C19:1) => Cerebroside 1 + CoA  (cytoplasm)
   Genes: 52868

203. 2-hydroxyacylsphingosine 1-beta-glucosyltransferase (r852), EC 2.4.1.80
   Cerebroside 1 + UDPglucose => Glucocerebroside + UDP  (cytoplasm)
   Genes: 209752

204. Ceramide synthase (r2059)
   Tetradecanoyl-CoA + Phytosphingosine(C18) => Cerebrin 1 (C18 phytosphingosin and C14:0 fatty acid) + CoA  (cytoplasm)

205. Carnitine O-acetyltransferase (r1211), EC 2.3.1.7
   Heptadecenoyl-CoA + Carnitine <=> Heptadecenoyl-carnitine + CoA  (cytoplasm)
   Genes: 1169072

206. Serine C-palmitoyltransferase (r836), EC 2.3.1.50
   Heptadecenoyl-CoA + L-Serine => 3-dehydrosphinganine(C19:1) + CO2 + CoA  (cytoplasm)
   Genes: 1098408 or 1113286 or 1130193

207. 3-dehydrosphinganine reductase (r837), EC 1.1.1.102
   3-dehydrosphinganine(C19:1) + NADPH => Sphinganine(C19:1) + NADP+  (cytoplasm)
   Genes: 51907

208. Carnitine O-acetyltransferase (r685), EC 2.3.1.7
   Heptadecanoyl-CoA + Carnitine <=> Heptadecanoyl-carnitine + CoA  (cytoplasm)
   Genes: 1169072

209. Carnitine O-acetyltransferase (r684), EC 2.3.1.7
   Hexadecadienoyl-CoA + Carnitine <=> Hexadecadienoyl-carnitine + CoA  (cytoplasm)
   Genes: 1169072

210. Carnitine O-acetyltransferase (r683), EC 2.3.1.7
   Hexadecenoyl-CoA + Carnitine <=> Hexadecenoyl-carnitine + CoA  (cytoplasm)
   Genes: 1169072

211. Carnitine O-acetyltransferase (r682), EC 2.3.1.7
   Hexadecanoyl-CoA + Carnitine <=> Hexadecanoyl-carnitine + CoA  (cytoplasm)
   Genes: 1169072

212. Serine C-palmitoyltransferase (r830), EC 2.3.1.50
   Hexadecanoyl-CoA + L-Serine => 3-Dehydrosphinganine + CO2 + CoA  (cytoplasm)
   Genes: 1098408 or 1113286 or 1130193

213. 3-dehydrosphinganine reductase (r831), EC 1.1.1.102
   3-Dehydrosphinganine + NADPH => Sphinganine(C18) + NADP+  (cytoplasm)
   Genes: 51907

214. Sphingosine hydroxylase/ syringomycin response protein 2 (r832)
   Sphinganine(C18) + NADPH + Oxygen => Phytosphingosine(C18) + H2O + NADP+  (cytoplasm)
   Genes: 1182619

215. Ceramide synthase (r2061)
   Tetradecanoyl-CoA + Sphinganine(C18) => Cerebrin 2 (C18 sphinganine and C14:0 fatty acid) + CoA  (cytoplasm)

216. Dihydroceramide desaturase (r2070), EC 1.14.19.17
   Cerebrin 2 (C18 sphinganine and C14:0 fatty acid) + 2 Intracellular protons + Oxygen => Cerebrin 3 (C18 sphingosine and C14:0 fatty acid) + 2 H2O  (cytoplasm)
   Genes: 1159857

217. Carnitine O-acetyltransferase (r681), EC 2.3.1.7
   Pentadecanoyl-CoA + Carnitine <=> Pentadecanoyl-carnitine + CoA  (cytoplasm)
   Genes: 1169072

218. Carnitine O-acetyltransferase (r680), EC 2.3.1.7
   Tetradecenoyl-CoA + Carnitine <=> Tetradecenoyl-carnitine + CoA  (cytoplasm)
   Genes: 1169072

219. Carnitine O-acetyltransferase (r679), EC 2.3.1.7
   Tetradecanoyl-CoA + Carnitine <=> Tetradecanoyl-carnitine + CoA  (cytoplasm)
   Genes: 1169072

220. Carnitine O-acetyltransferase (r678), EC 2.3.1.7
   Dodecanoyl-CoA + Carnitine <=> Dodecanoyl-carnitine + CoA  (cytoplasm)
   Genes: 1169072

221. Carnitine O-acetyltransferase (r2377), EC 2.3.1.7
   Octanoyl-CoA + Carnitine <=> O-octanoylcarnitine + CoA  (cytoplasm)
   Genes: 1169072

222. Butanal dehydrogenase (r1189), EC 1.2.1.57
   Butanal + CoA + NAD+ <=> Butanoyl-CoA + NADH  (cytoplasm)

223. 3-oxoacyl-[acyl-carrier-protein] reductase (r1226), EC 1.1.1.100
   3-oxopentanoyl-[acyl-carrier protein] + NADPH => 3-hydroxypentanoyl-[acyl-carrier protein] + NADP+  (cytoplasm)
   Genes: 35566 or 45652 or 43929 or 1161274 or 124830 or 189865 or 49639 or 44744 or 124614 or 185180 or 187979

224. Fatty-acid synthase (r1227), EC 2.3.1.85
   3-hydroxypentanoyl-[acyl-carrier protein] => Pent-2-enoyl-[acyl-carrier protein] + H2O  (cytoplasm)
   Genes: 47227 and 188253 and 189622

225. Enoyl-ACP reductase (r1228), EC 1.3.1.9
   Pent-2-enoyl-[acyl-carrier protein] + NADPH => Pentanoyl-[acyl-carrier protein] + NADP+  (cytoplasm)
   Genes: 209754 or 56395 or 190311

226. 3-oxoacyl-[acyl-carrier-protein] synthase (r1230), EC 2.3.1.41
   Pentanoyl-[acyl-carrier protein] + Malonyl-[acyl-carrier protein] => Acyl-carrier protein + 3-oxoheptanoyl-[acyl-carrier protein] + CO2  (cytoplasm)
   Genes: 55650 or 41604

227. 3-oxoacyl-[acyl-carrier-protein] reductase (r1231), EC 1.1.1.100
   3-oxoheptanoyl-[acyl-carrier protein] + NADPH => 3-hydroxyheptanoyl-[acyl-carrier protein] + NADP+  (cytoplasm)
   Genes: 35566 or 45652 or 43929 or 1161274 or 124830 or 189865 or 49639 or 44744 or 124614 or 185180 or 187979

228. Fatty-acid synthase (r1232), EC 2.3.1.85
   3-hydroxyheptanoyl-[acyl-carrier protein] => Hept-2-enoyl-[acyl-carrier protein] + H2O  (cytoplasm)
   Genes: 47227 and 188253 and 189622

229. Enoyl-ACP reductase (r1233), EC 1.3.1.9
   Hept-2-enoyl-[acyl-carrier protein] + NADPH => Heptanoyl-[acyl-carrier protein] + NADP+  (cytoplasm)
   Genes: 209754 or 56395 or 190311

230. 3-oxoacyl-[acyl-carrier-protein] synthase (r1235), EC 2.3.1.41
   Heptanoyl-[acyl-carrier protein] + Malonyl-[acyl-carrier protein] => Acyl-carrier protein + 3-oxononanoyl-[acyl-carrier protein] + CO2  (cytoplasm)
   Genes: 55650 or 41604

231. 3-oxoacyl-[acyl-carrier-protein] reductase (r1236), EC 1.1.1.100
   3-oxononanoyl-[acyl-carrier protein] + NADPH => 3-hydroxynonanoyl-[acyl-carrier protein] + NADP+  (cytoplasm)
   Genes: 35566 or 45652 or 43929 or 1161274 or 124830 or 189865 or 49639 or 44744 or 124614 or 185180 or 187979

232. Fatty-acid synthase (r1237), EC 2.3.1.85
   3-hydroxynonanoyl-[acyl-carrier protein] => Non-2-enoyl-[acyl-carrier protein] + H2O  (cytoplasm)
   Genes: 47227 and 188253 and 189622

233. Enoyl-ACP reductase (r1238), EC 1.3.1.9
   Non-2-enoyl-[acyl-carrier protein] + NADPH => Nonanoyl-[acyl-carrier protein] + NADP+  (cytoplasm)
   Genes: 209754 or 56395 or 190311

234. 3-oxoacyl-[acyl-carrier-protein] synthase (r1240), EC 2.3.1.41
   Nonanoyl-[acyl-carrier protein] + Malonyl-[acyl-carrier protein] => Acyl-carrier protein + 3-oxoundecanoyl-[acyl-carrier protein] + CO2  (cytoplasm)
   Genes: 55650 or 41604

235. 3-oxoacyl-[acyl-carrier-protein] reductase (r1241), EC 1.1.1.100
   3-oxoundecanoyl-[acyl-carrier protein] + NADPH => 3-hydroxyundecanoyl-[acyl-carrier protein] + NADP+  (cytoplasm)
   Genes: 35566 or 45652 or 43929 or 1161274 or 124830 or 189865 or 49639 or 44744 or 124614 or 185180 or 187979

236. Fatty-acid synthase (r1242), EC 2.3.1.85
   3-hydroxyundecanoyl-[acyl-carrier protein] => Undec-2-enoyl-[acyl-carrier protein] + H2O  (cytoplasm)
   Genes: 47227 and 188253 and 189622

237. Enoyl-ACP reductase (r1243), EC 1.3.1.9
   Undec-2-enoyl-[acyl-carrier protein] + NADPH => Undecanoyl-[acyl-carrier protein] + NADP+  (cytoplasm)
   Genes: 209754 or 56395 or 190311

238. 3-oxoacyl-[acyl-carrier-protein] synthase (r1245), EC 2.3.1.41
   Undecanoyl-[acyl-carrier protein] + Malonyl-[acyl-carrier protein] => Acyl-carrier protein + 3-oxotridecanoyl-[acyl-carrier protein] + CO2  (cytoplasm)
   Genes: 55650 or 41604

239. 3-oxoacyl-[acyl-carrier-protein] reductase (r1246), EC 1.1.1.100
   3-oxotridecanoyl-[acyl-carrier protein] + NADPH => 3-hydroxytridecanoyl-[acyl-carrier protein] + NADP+  (cytoplasm)
   Genes: 35566 or 45652 or 43929 or 1161274 or 124830 or 189865 or 49639 or 44744 or 124614 or 185180 or 187979

240. Fatty-acid synthase (r1247), EC 2.3.1.85
   3-hydroxytridecanoyl-[acyl-carrier protein] => Tridec-2-enoyl-[acyl-carrier protein] + H2O  (cytoplasm)
   Genes: 47227 and 188253 and 189622

241. Enoyl-ACP reductase (r1248), EC 1.3.1.9
   Tridec-2-enoyl-[acyl-carrier protein] + NADPH => Tridecanoyl-[acyl-carrier protein] + NADP+  (cytoplasm)
   Genes: 209754 or 56395 or 190311

242. 3-oxoacyl-[acyl-carrier-protein] synthase (r1250), EC 2.3.1.41
   Tridecanoyl-[acyl-carrier protein] + Malonyl-[acyl-carrier protein] => Acyl-carrier protein + 3-oxopentadecanoyl-[acyl-carrier protein] + CO2  (cytoplasm)
   Genes: 55650 or 41604

243. 3-oxoacyl-[acyl-carrier-protein] reductase (r1251), EC 1.1.1.100
   3-oxopentadecanoyl-[acyl-carrier protein] + NADPH => 3-hydroxypentadecanoyl-[acyl-carrier protein] + NADP+  (cytoplasm)
   Genes: 35566 or 45652 or 43929 or 1161274 or 124830 or 189865 or 49639 or 44744 or 124614 or 185180 or 187979

244. Fatty-acid synthase (r1252), EC 2.3.1.85
   3-hydroxypentadecanoyl-[acyl-carrier protein] => Pentadec-2-enoyl-[acyl-carrier protein] + H2O  (cytoplasm)
   Genes: 47227 and 188253 and 189622

245. Enoyl-ACP reductase (r1253), EC 1.3.1.9
   Pentadec-2-enoyl-[acyl-carrier protein] + NADPH => Pentadecanoic acid-[acyl-carrier protein] + NADP+  (cytoplasm)
   Genes: 209754 or 56395 or 190311

246. 3-oxoacyl-[acyl-carrier-protein] synthase (r1255), EC 2.3.1.41
   Pentadecanoic acid-[acyl-carrier protein] + Malonyl-[acyl-carrier protein] => Acyl-carrier protein + 3-oxoheptadecanoyl-[acyl-carrier protein] + CO2  (cytoplasm)
   Genes: 55650 or 41604

247. 3-oxoacyl-[acyl-carrier-protein] reductase (r1256), EC 1.1.1.100
   3-oxoheptadecanoyl-[acyl-carrier protein] + NADPH => 3-hydroxyheptadecanoyl-[acyl-carrier protein] + NADP+  (cytoplasm)
   Genes: 35566 or 45652 or 43929 or 1161274 or 124830 or 189865 or 49639 or 44744 or 124614 or 185180 or 187979

248. Fatty-acid synthase (r1257), EC 2.3.1.85
   3-hydroxyheptadecanoyl-[acyl-carrier protein] => Heptadec-2-enoyl-[acyl-carrier protein] + H2O  (cytoplasm)
   Genes: 47227 and 188253 and 189622

249. Enoyl-ACP reductase (r1258), EC 1.3.1.9
   Heptadec-2-enoyl-[acyl-carrier protein] + NADPH => Heptadecanoic acid-[acyl-carrier protein] + NADP+  (cytoplasm)
   Genes: 209754 or 56395 or 190311

250. 3-oxoacyl-[acyl-carrier-protein] synthase (r1260), EC 2.3.1.41
   Heptadecanoic acid-[acyl-carrier protein] + Malonyl-[acyl-carrier protein] => Acyl-carrier protein + 3-oxononadecanoyl-[acyl-carrier protein] + CO2  (cytoplasm)
   Genes: 55650 or 41604

251. 3-oxoacyl-[acyl-carrier-protein] reductase (r1261), EC 1.1.1.100
   3-oxononadecanoyl-[acyl-carrier protein] + NADPH => 3-hydroxynonadecanoyl-[acyl-carrier protein] + NADP+  (cytoplasm)
   Genes: 35566 or 45652 or 43929 or 1161274 or 124830 or 189865 or 49639 or 44744 or 124614 or 185180 or 187979

252. Fatty-acid synthase (r1262), EC 2.3.1.85
   3-hydroxynonadecanoyl-[acyl-carrier protein] => Nonadec-2-enoyl-[acyl-carrier protein] + H2O  (cytoplasm)
   Genes: 47227 and 188253 and 189622

253. Enoyl-ACP reductase (r1263), EC 1.3.1.9
   Nonadec-2-enoyl-[acyl-carrier protein] + NADPH => Nonadecanoyl-[acyl-carrier protein] + NADP+  (cytoplasm)
   Genes: 209754 or 56395 or 190311

254. C190-CoA 9-desaturase (r623), EC 1.14.19.1
   Nonadecanoyl-[acyl-carrier protein] + NADH + Oxygen => Nonadecenoyl-[acyl-carrier protein] + 2 H2O + NAD+  (cytoplasm)
   Genes: 1174058 or 1119678

255. C190-CoA 12-desaturase (r624), EC 1.14.19.3
   Nonadecenoyl-[acyl-carrier protein] + NADH + Oxygen => Nonadecadienoyl-[acyl-carrier protein] + 2 H2O + NAD+  (cytoplasm)
   Genes: 209561 or 48908

256. Acyl-ACP-hydrolase (r954), EC 3.1.2.14
   Nonadecadienoyl-[acyl-carrier protein] + H2O => Acyl-carrier protein + Nonadecadienoate  (cytoplasm)

257. Acyl-CoA synthetase (r669), EC 6.2.1.3
   ATP + Nonadecadienoate + CoA => AMP + Nonadecadienoyl-CoA + Pyrophosphate  (cytoplasm)
   Genes: FaaB

258. Acyl-ACP-hydrolase (r953), EC 3.1.2.14
   Nonadecenoyl-[acyl-carrier protein] + H2O => Acyl-carrier protein + Nonadecenoate  (cytoplasm)

259. Acyl-CoA synthetase (r668), EC 6.2.1.3
   ATP + Nonadecenoate + CoA => AMP + Nonadecenoyl-CoA + Pyrophosphate  (cytoplasm)
   Genes: FaaB

260. Acyl-ACP-hydrolase (r952), EC 3.1.2.14
   Nonadecanoyl-[acyl-carrier protein] + H2O => Acyl-carrier protein + Nonadecanoate  (cytoplasm)

261. Acyl-CoA synthetase (r667), EC 6.2.1.3
   ATP + Nonadecanoate + CoA => AMP + Nonadecanoyl-CoA + Pyrophosphate  (cytoplasm)
   Genes: FaaB

262. Fatty-acid synthase (r1264), EC 2.3.1.85
   Heptadecanoic acid-[acyl-carrier protein] + Malonyl-[acyl-carrier protein] + 2 NADPH => Acyl-carrier protein + Nonadecanoyl-[acyl-carrier protein] + CO2 + H2O + 2 NADP+  (cytoplasm)
   Genes: 47227 and 188253 and 189622

263. C170-CoA 9-desaturase (r988)
   Heptadecanoic acid-[acyl-carrier protein] + NADH + Oxygen => Heptadecenoyl-[acyl-carrier protein] + 2 H2O + NAD+  (cytoplasm)
   Genes: 1174058 or 1119678

264. Acyl-ACP-hydrolase (r987), EC 3.1.2.14
   Heptadecenoyl-[acyl-carrier protein] + H2O => Acyl-carrier protein + Heptadecenoate  (cytoplasm)

265. Acyl-CoA synthetase (r986), EC 6.2.1.3
   ATP + Heptadecenoate + CoA => AMP + Heptadecenoyl-CoA + Pyrophosphate  (cytoplasm)
   Genes: FaaB

266. Acyl-ACP-hydrolase (r947), EC 3.1.2.14
   Heptadecanoic acid-[acyl-carrier protein] + H2O => Acyl-carrier protein + Heptadecanoate  (cytoplasm)

267. Acyl-CoA synthetase (r662), EC 6.2.1.3
   ATP + Heptadecanoate + CoA => AMP + Heptadecanoyl-CoA + Pyrophosphate  (cytoplasm)
   Genes: FaaB

268. Glycerol-3-phosphate acyltransferase (r794), EC 2.3.1.15
   0.022 Dodecanoyl-[acyl-carrier protein] + 0.031 Tetradecanoyl-[acyl-carrier protein] + 0.022 Tetradecenoyl-[acyl-carrier protein] + 0.214 Hexadecanoyl-[acyl-carrier protein] + 0.045 Palmitoyl-[acyl-carrier protein] + 0.016 Hexadecadienoyl-[acyl-carrier protein] + 0.045 Heptadecanoic acid-[acyl-carrier protein] + 0.08 Octadecanoyl-[acyl-carrier protein] + 0.2 Octadecenoyl-[acyl-carrier protein] + 0.183 Octadecadienoyl-[acyl-carrier protein] + 0.081 Octadecatrienoic acid-[acyl-carrier protein] + 0.061 Eicosanoyl-[acyl-carrier protein] + sn-Glycerol 3-phosphate => Acyl-carrier protein + 1-acyl-sn-glycerol-3-phosphate used for phosphatidylserine  (cytoplasm)
   Genes: 188006

269. Acyldihydroxyacetonephosphate reductase/ acylglycerone-phosphate reductase (r796), EC 1.1.1.101
   NADPH + 1-acyl-sn-glycerone phosphate used for phosphatidylserine <=> NADP+ + 1-acyl-sn-glycerol-3-phosphate used for phosphatidylserine  (cytoplasm)
   Genes: 184098

270. 1-acylglycerol-3-phosphate acyltransferase (r797), EC 2.3.1.51
   0.022 Dodecanoyl-[acyl-carrier protein] + 0.031 Tetradecanoyl-[acyl-carrier protein] + 0.022 Tetradecenoyl-[acyl-carrier protein] + 0.214 Hexadecanoyl-[acyl-carrier protein] + 0.045 Palmitoyl-[acyl-carrier protein] + 0.016 Hexadecadienoyl-[acyl-carrier protein] + 0.045 Heptadecanoic acid-[acyl-carrier protein] + 0.08 Octadecanoyl-[acyl-carrier protein] + 0.2 Octadecenoyl-[acyl-carrier protein] + 0.183 Octadecadienoyl-[acyl-carrier protein] + 0.081 Octadecatrienoic acid-[acyl-carrier protein] + 0.061 Eicosanoyl-[acyl-carrier protein] + 1-acyl-sn-glycerol-3-phosphate used for phosphatidylserine => Acyl-carrier protein + Phosphatidate used for phosphatidylserine  (cytoplasm)
   Genes: 126602

271. Cdp-diacylglycerol synthetase (phosphatidate cytidylyltransferase ) (r798), EC 2.7.7.41
   CTP + Phosphatidate used for phosphatidylserine => Pyrophosphate + Cdp-diacylglycerol used for phosphatidylserine  (cytoplasm)
   Genes: 181254

272. Phosphatidylserine synthase (r799), EC 2.7.8.8
   Cdp-diacylglycerol used for phosphatidylserine + L-Serine <=> CMP + Phosphatidylserine  (cytoplasm)
   Genes: 51030 or 1156950

273. Glycerol-3-phosphate acyltransferase (r795), EC 2.3.1.15
   0.022 Dodecanoyl-[acyl-carrier protein] + 0.031 Tetradecanoyl-[acyl-carrier protein] + 0.022 Tetradecenoyl-[acyl-carrier protein] + 0.214 Hexadecanoyl-[acyl-carrier protein] + 0.045 Palmitoyl-[acyl-carrier protein] + 0.016 Hexadecadienoyl-[acyl-carrier protein] + 0.045 Heptadecanoic acid-[acyl-carrier protein] + 0.08 Octadecanoyl-[acyl-carrier protein] + 0.2 Octadecenoyl-[acyl-carrier protein] + 0.183 Octadecadienoyl-[acyl-carrier protein] + 0.081 Octadecatrienoic acid-[acyl-carrier protein] + 0.061 Eicosanoyl-[acyl-carrier protein] + Glycerone phosphate => Acyl-carrier protein + 1-acyl-sn-glycerone phosphate used for phosphatidylserine  (cytoplasm)
   Genes: 188006

274. Glycerol-3-phosphate acyltransferase (r800), EC 2.3.1.15
   0.03 Dodecanoyl-[acyl-carrier protein] + 0.015 Tetradecanoyl-[acyl-carrier protein] + 0.011 Tetradecenoyl-[acyl-carrier protein] + 0.001 Pentadecanoic acid-[acyl-carrier protein] + 0.24 Hexadecanoyl-[acyl-carrier protein] + 0.046 Palmitoyl-[acyl-carrier protein] + 0.039 Hexadecadienoyl-[acyl-carrier protein] + 0.041 Heptadecanoic acid-[acyl-carrier protein] + 0.093 Octadecanoyl-[acyl-carrier protein] + 0.135 Octadecenoyl-[acyl-carrier protein] + 0.282 Octadecadienoyl-[acyl-carrier protein] + 0.065 Octadecatrienoic acid-[acyl-carrier protein] + 0.002 Eicosanoyl-[acyl-carrier protein] + sn-Glycerol 3-phosphate => Acyl-carrier protein + 1-acyl-sn-glycerol-3-phosphate used for phosphatidylethanolamine  (cytoplasm)
   Genes: 188006

275. Acyldihydroxyacetonephosphate reductase/ acylglycerone-phosphate reductase (r802), EC 1.1.1.101
   NADPH + 1-acyl-sn-glycerone phosphate used for phosphatidylethanolamine <=> NADP+ + 1-acyl-sn-glycerol-3-phosphate used for phosphatidylethanolamine  (cytoplasm)
   Genes: 184098

276. 1-acylglycerol-3-phosphate acyltransferase (r803), EC 2.3.1.51
   0.03 Dodecanoyl-[acyl-carrier protein] + 0.015 Tetradecanoyl-[acyl-carrier protein] + 0.011 Tetradecenoyl-[acyl-carrier protein] + 0.001 Pentadecanoic acid-[acyl-carrier protein] + 0.24 Hexadecanoyl-[acyl-carrier protein] + 0.046 Palmitoyl-[acyl-carrier protein] + 0.039 Hexadecadienoyl-[acyl-carrier protein] + 0.041 Heptadecanoic acid-[acyl-carrier protein] + 0.093 Octadecanoyl-[acyl-carrier protein] + 0.135 Octadecenoyl-[acyl-carrier protein] + 0.282 Octadecadienoyl-[acyl-carrier protein] + 0.065 Octadecatrienoic acid-[acyl-carrier protein] + 0.002 Eicosanoyl-[acyl-carrier protein] + 1-acyl-sn-glycerol-3-phosphate used for phosphatidylethanolamine => Acyl-carrier protein + Phosphatidate used for phosphatidylethanolamine  (cytoplasm)
   Genes: 126602

277. Cdp-diacylglycerol synthetase (phosphatidate cytidylyltransferase ) (r804), EC 2.7.7.41
   CTP + Phosphatidate used for phosphatidylethanolamine => Cdp-diacylglycerol used for phosphatidylethanolamine + Pyrophosphate  (cytoplasm)
   Genes: 181254

278. Phosphatidylserine synthase (r805), EC 2.7.8.8
   Cdp-diacylglycerol used for phosphatidylethanolamine + L-Serine <=> CMP + Phosphatidylserine used for phosphatidylethanolamine  (cytoplasm)
   Genes: 51030

279. Phosphatidylserine decarboxylase (r806), EC 4.1.1.65
   Phosphatidylserine used for phosphatidylethanolamine => CO2 + Phosphatidylethanolamine  (cytoplasm)
   Genes: 194479 or 35440 or 202968 or 50299 or 41614

280. Phospholipase a2/lecithinase A/phosphatidase/phosphatidolipase/phospholipase a (r824), EC 3.1.1.4
   Phosphatidylethanolamine => 0.03 Dodecanoate + 0.015 Myristic acid + 0.011 Tetradecenoate + 0.001 Pentadecanoate + 0.24 Palmitate + 0.046 Hexadecenoate; Palmitoleic acid + 0.039 Hexadecadienoate + 0.041 Heptadecanoate + 0.093 Stearate + 0.135 Octadecenoate; Oleic acid + 0.282 Octadecadienoate; Linoleic acid + 0.065 Octadecatrienoate; α-linolenic acid + 0.002 Eicosanoate + Lysophosphatidylethanolamine  (cytoplasm)
   Genes: 52198 or 44084 or 176070

281. Acyl-CoA synthetase (r655), EC 6.2.1.3
   ATP + Dodecanoate + CoA => AMP + Dodecanoyl-CoA + Pyrophosphate  (cytoplasm)
   Genes: 187366 or FaaB

282. Acyl-CoA synthetase (r656), EC 6.2.1.3
   ATP + Myristic acid + CoA => AMP + Tetradecanoyl-CoA + Pyrophosphate  (cytoplasm)
   Genes: 187366 or FaaB

283. Acyl-CoA synthetase (r657), EC 6.2.1.3
   ATP + Tetradecenoate + CoA => AMP + Tetradecenoyl-CoA + Pyrophosphate  (cytoplasm)
   Genes: 187366 or FaaB

284. Acyl-CoA synthetase (r658), EC 6.2.1.3
   ATP + Pentadecanoate + CoA => AMP + Pentadecanoyl-CoA + Pyrophosphate  (cytoplasm)
   Genes: 187366 or FaaB

285. Acyl-CoA synthetase (r659), EC 6.2.1.3
   ATP + Palmitate + CoA => AMP + Hexadecanoyl-CoA + Pyrophosphate  (cytoplasm)
   Genes: FaaB

286. Acyl-CoA synthetase (r660), EC 6.2.1.3
   ATP + Hexadecenoate; Palmitoleic acid + CoA => AMP + Hexadecenoyl-CoA + Pyrophosphate  (cytoplasm)
   Genes: FaaB

287. Acyl-CoA synthetase (r661), EC 6.2.1.3
   ATP + Hexadecadienoate + CoA => AMP + Hexadecadienoyl-CoA + Pyrophosphate  (cytoplasm)
   Genes: FaaB

288. Acyl-CoA synthetase (r664), EC 6.2.1.3
   ATP + Octadecenoate; Oleic acid + CoA + Intracellular protons => AMP + Octadecenoyl-CoA + Pyrophosphate  (cytoplasm)
   Genes: FaaB

289. Acyl-CoA synthetase (r665), EC 6.2.1.3
   ATP + Octadecadienoate; Linoleic acid + CoA + Intracellular protons => AMP + Octadecadienoyl-CoA + Pyrophosphate  (cytoplasm)
   Genes: FaaB

290. 9R-dioxygenase-allene oxide synthase (r2155)
   Octadecadienoate; Linoleic acid + Intracellular protons + Oxygen => 9-hydroxy-10-oxo-12-octadecenoic acid  (cytoplasm)
   Genes: 1103187

291. Acyl-CoA synthetase (r666), EC 6.2.1.3
   ATP + Octadecatrienoate; α-linolenic acid + CoA + Intracellular protons => AMP + Octadecatrienoyl-CoA + Pyrophosphate  (cytoplasm)
   Genes: FaaB

292. Acyl-CoA synthetase (r670), EC 6.2.1.3
   ATP + Eicosanoate + CoA => AMP + Eicosanoyl-CoA + Pyrophosphate  (cytoplasm)
   Genes: FaaB

293. Glycerol-3-phosphate acyltransferase (r801), EC 2.3.1.15
   0.03 Dodecanoyl-[acyl-carrier protein] + 0.015 Tetradecanoyl-[acyl-carrier protein] + 0.011 Tetradecenoyl-[acyl-carrier protein] + 0.001 Pentadecanoic acid-[acyl-carrier protein] + 0.24 Hexadecanoyl-[acyl-carrier protein] + 0.046 Palmitoyl-[acyl-carrier protein] + 0.039 Hexadecadienoyl-[acyl-carrier protein] + 0.041 Heptadecanoic acid-[acyl-carrier protein] + 0.093 Octadecanoyl-[acyl-carrier protein] + 0.135 Octadecenoyl-[acyl-carrier protein] + 0.282 Octadecadienoyl-[acyl-carrier protein] + 0.065 Octadecatrienoic acid-[acyl-carrier protein] + 0.002 Eicosanoyl-[acyl-carrier protein] + Glycerone phosphate => Acyl-carrier protein + 1-acyl-sn-glycerone phosphate used for phosphatidylethanolamine  (cytoplasm)
   Genes: 188006

294. Glycerol-3-phosphate acyltransferase (r807), EC 2.3.1.15
   0.01 Dodecanoyl-[acyl-carrier protein] + 0.044 Tetradecanoyl-[acyl-carrier protein] + 0.077 Tetradecenoyl-[acyl-carrier protein] + 0.224 Hexadecanoyl-[acyl-carrier protein] + 0.039 Palmitoyl-[acyl-carrier protein] + 0.018 Hexadecadienoyl-[acyl-carrier protein] + 0.048 Heptadecanoic acid-[acyl-carrier protein] + 0.068 Octadecanoyl-[acyl-carrier protein] + 0.131 Octadecenoyl-[acyl-carrier protein] + 0.308 Octadecadienoyl-[acyl-carrier protein] + 0.021 Octadecatrienoic acid-[acyl-carrier protein] + 0.012 Eicosanoyl-[acyl-carrier protein] + sn-Glycerol 3-phosphate => Acyl-carrier protein + 1-acyl-sn-glycerol-3-phosphate used for phosphatidylcholine  (cytoplasm)
   Genes: 188006

295. Acyldihydroxyacetonephosphate reductase/ acylglycerone-phosphate reductase (r809), EC 1.1.1.101
   NADPH + 1-acyl-sn-glycerone phosphate used for phosphatidylcholine <=> NADP+ + 1-acyl-sn-glycerol-3-phosphate used for phosphatidylcholine  (cytoplasm)
   Genes: 184098

296. 1-acylglycerol-3-phosphate acyltransferase (r810), EC 2.3.1.51
   0.01 Dodecanoyl-[acyl-carrier protein] + 0.044 Tetradecanoyl-[acyl-carrier protein] + 0.077 Tetradecenoyl-[acyl-carrier protein] + 0.224 Hexadecanoyl-[acyl-carrier protein] + 0.039 Palmitoyl-[acyl-carrier protein] + 0.018 Hexadecadienoyl-[acyl-carrier protein] + 0.048 Heptadecanoic acid-[acyl-carrier protein] + 0.068 Octadecanoyl-[acyl-carrier protein] + 0.131 Octadecenoyl-[acyl-carrier protein] + 0.308 Octadecadienoyl-[acyl-carrier protein] + 0.021 Octadecatrienoic acid-[acyl-carrier protein] + 0.012 Eicosanoyl-[acyl-carrier protein] + 1-acyl-sn-glycerol-3-phosphate used for phosphatidylcholine => Acyl-carrier protein + Phosphatidate used for phosphatidylcholine  (cytoplasm)
   Genes: 126602

297. Cdp-diacylglycerol synthetase (phosphatidate cytidylyltransferase ) (r811), EC 2.7.7.41
   CTP + Phosphatidate used for phosphatidylcholine => Cdp-diacylglycerol used for phosphatidylcholine + Pyrophosphate  (cytoplasm)
   Genes: 181254

298. Phosphatidylserine synthase (r812), EC 2.7.8.8
   Cdp-diacylglycerol used for phosphatidylcholine + L-Serine <=> CMP + Phosphatidylserine used for phosphatidylcholine  (cytoplasm)
   Genes: 51030

299. Phosphatidylserine decarboxylase (r813), EC 4.1.1.65
   Phosphatidylserine used for phosphatidylcholine => CO2 + Phosphatidylethanolamine used for phosphatidylcholine  (cytoplasm)
   Genes: 194479 or 35440 or 202968 or 50299 or 41614

300. Phosphatidylethanolamine N-methyltransferase (r814), EC 2.1.1.17
   Phosphatidylethanolamine used for phosphatidylcholine + S-Adenosyl-L-methionine => Phosphatidyl-N-methylethanolamine + S-Adenosyl-L-homocysteine  (cytoplasm)
   Genes: cho2

301. Methylene-fatty-acyl-phospholipid synthase (r815), EC 2.1.1.71
   Phosphatidyl-N-methylethanolamine + S-Adenosyl-L-methionine => Phosphatidyl-N-dimethylethanolamine + S-Adenosyl-L-homocysteine  (cytoplasm)
   Genes: 208474

302. Methylene-fatty-acyl-phospholipid synthase (r816), EC 2.1.1.71
   Phosphatidyl-N-dimethylethanolamine + S-Adenosyl-L-methionine => Phosphatidylcholine + S-Adenosyl-L-homocysteine  (cytoplasm)
   Genes: 208474

303. Phospholipase A2/lecithinase a/phosphatidase/phosphatidolipase/phospholipase A (r823), EC 3.1.1.4
   Phosphatidylcholine => 0.01 Dodecanoate + 0.044 Myristic acid + 0.077 Tetradecenoate + 0.224 Palmitate + 0.039 Hexadecenoate; Palmitoleic acid + 0.018 Hexadecadienoate + 0.048 Heptadecanoate + 0.068 Stearate + 0.131 Octadecenoate; Oleic acid + 0.308 Octadecadienoate; Linoleic acid + 0.021 Octadecatrienoate; α-linolenic acid + 0.012 Eicosanoate + Lysophosphatidylcholine  (cytoplasm)
   Genes: 52198 or 44084 or 176070

304. Glycerol-3-phosphate acyltransferase (r808), EC 2.3.1.15
   0.01 Dodecanoyl-[acyl-carrier protein] + 0.044 Tetradecanoyl-[acyl-carrier protein] + 0.077 Tetradecenoyl-[acyl-carrier protein] + 0.224 Hexadecanoyl-[acyl-carrier protein] + 0.039 Palmitoyl-[acyl-carrier protein] + 0.018 Hexadecadienoyl-[acyl-carrier protein] + 0.048 Heptadecanoic acid-[acyl-carrier protein] + 0.068 Octadecanoyl-[acyl-carrier protein] + 0.131 Octadecenoyl-[acyl-carrier protein] + 0.308 Octadecadienoyl-[acyl-carrier protein] + 0.021 Octadecatrienoic acid-[acyl-carrier protein] + 0.012 Eicosanoyl-[acyl-carrier protein] + Glycerone phosphate => Acyl-carrier protein + 1-acyl-sn-glycerone phosphate used for phosphatidylcholine  (cytoplasm)
   Genes: 188006

305. Glycerol-3-phosphate acyltransferase (r817), EC 2.3.1.15
   0.024 Dodecanoyl-[acyl-carrier protein] + 0.032 Tetradecanoyl-[acyl-carrier protein] + 0.017 Tetradecenoyl-[acyl-carrier protein] + 0.232 Hexadecanoyl-[acyl-carrier protein] + 0.027 Palmitoyl-[acyl-carrier protein] + 0.009 Hexadecadienoyl-[acyl-carrier protein] + 0.017 Heptadecanoic acid-[acyl-carrier protein] + 0.081 Octadecanoyl-[acyl-carrier protein] + 0.124 Octadecenoyl-[acyl-carrier protein] + 0.326 Octadecadienoyl-[acyl-carrier protein] + 0.111 Octadecatrienoic acid-[acyl-carrier protein] + sn-Glycerol 3-phosphate => Acyl-carrier protein + 1-acyl-sn-glycerol-3-phosphate used for cardiolipin  (cytoplasm)
   Genes: 188006

306. 1-acylglycerol-3-phosphate acyltransferase (r818), EC 2.3.1.51
   0.024 Dodecanoyl-[acyl-carrier protein] + 0.032 Tetradecanoyl-[acyl-carrier protein] + 0.017 Tetradecenoyl-[acyl-carrier protein] + 0.232 Hexadecanoyl-[acyl-carrier protein] + 0.027 Palmitoyl-[acyl-carrier protein] + 0.009 Hexadecadienoyl-[acyl-carrier protein] + 0.017 Heptadecanoic acid-[acyl-carrier protein] + 0.081 Octadecanoyl-[acyl-carrier protein] + 0.124 Octadecenoyl-[acyl-carrier protein] + 0.326 Octadecadienoyl-[acyl-carrier protein] + 0.111 Octadecatrienoic acid-[acyl-carrier protein] + 1-acyl-sn-glycerol-3-phosphate used for cardiolipin => Acyl-carrier protein + Phosphatidate used for cardiolipin  (cytoplasm)
   Genes: 126602

307. Glycerol-3-phosphate O-acyltransferase (r890), EC 2.3.1.15
   0.024 Dodecanoyl-[acyl-carrier protein] + 0.013 Tetradecanoyl-[acyl-carrier protein] + 0.012 Tetradecenoyl-[acyl-carrier protein] + 0.002 Pentadecanoic acid-[acyl-carrier protein] + 0.154 Hexadecanoyl-[acyl-carrier protein] + 0.02 Palmitoyl-[acyl-carrier protein] + 0.008 Hexadecadienoyl-[acyl-carrier protein] + 0.002 Heptadecanoic acid-[acyl-carrier protein] + 0.026 Octadecanoyl-[acyl-carrier protein] + 0.374 Octadecenoyl-[acyl-carrier protein] + 0.327 Octadecadienoyl-[acyl-carrier protein] + 0.032 Octadecatrienoic acid-[acyl-carrier protein] + 0.006 Eicosanoyl-[acyl-carrier protein] + sn-Glycerol 3-phosphate => Acyl-carrier protein + Monoacylglycerol-3-Phosphate  (cytoplasm)
   Genes: 188006

308. Phosphatidate phosphatase (r956), EC 3.1.3.4
   H2O + Monoacylglycerol-3-Phosphate => 2 Intracellular protons + Monoacylglycerol + Orthophosphate  (cytoplasm)
   Genes: 1182774

309. Enoyl-ACP reductase (r591), EC 1.3.1.9
   Tetradec-2-enoyl-[acyl-carrier protein] + 2 Intracellular protons + NADPH => Tetradecanoyl-[acyl-carrier protein] + NADP+  (cytoplasm)
   Genes: 209754 or 56395 or 190311

310. 3-oxoacyl-[acyl-carrier-protein] synthase (r598), EC 2.3.1.41
   Tetradecanoyl-[acyl-carrier protein] + Malonyl-[acyl-carrier protein] => Acyl-carrier protein + 3-oxohexadecanoyl-[acyl-carrier protein] + CO2  (cytoplasm)
   Genes: 55650 or 41604

311. 3-oxoacyl-[acyl-carrier-protein] reductase (r599), EC 1.1.1.100
   3-oxohexadecanoyl-[acyl-carrier protein] + NADPH => 3-hydroxyhexadecanoyl-[acyl-carrier protein] + NADP+  (cytoplasm)
   Genes: 35566 or 172477 or 45652 or 43929 or 1161274 or 137016 or 124830 or 189865 or 49639 or 44744 or 124614 or 185180 or 45606 or 187979

312. Long chain beta-hydroxypalmitoyl thioester dehydratase (r600), EC 4.2.1.61
   3-hydroxyhexadecanoyl-[acyl-carrier protein] => Hexadec-2-enoyl-[acyl-carrier protein] + H2O  (cytoplasm)
   Genes: 43740

313. Enoyl-ACP reductase (r601), EC 1.3.1.9
   Hexadec-2-enoyl-[acyl-carrier protein] + NADPH => Hexadecanoyl-[acyl-carrier protein] + NADP+  (cytoplasm)
   Genes: 209754 or 56395 or 190311

314. 3-oxoacyl-[acyl-carrier-protein] synthase (r608), EC 2.3.1.41
   Hexadecanoyl-[acyl-carrier protein] + Malonyl-[acyl-carrier protein] => Acyl-carrier protein + 3-oxooctadecanoyl-[acyl-carrier protein] + CO2  (cytoplasm)
   Genes: 55650 or 41604

315. 3-oxoacyl-[acyl-carrier-protein] reductase (r609), EC 1.1.1.100
   3-oxooctadecanoyl-[acyl-carrier protein] + NADPH => 3-hydroxyoctadecanoyl-[acyl-carrier protein] + NADP+  (cytoplasm)
   Genes: 35566 or 172477 or 45652 or 43929 or 1161274 or 137016 or 124830 or 189865 or 49639 or 44744 or 124614 or 185180 or 45606 or 187979

316. Long chain beta-hydroxypalmitoyl thioester dehydratase (r610), EC 4.2.1.61
   3-hydroxyoctadecanoyl-[acyl-carrier protein] => Octadec-2-enoyl-[acyl-carrier protein] + H2O  (cytoplasm)
   Genes: 43740

317. Enoyl-ACP reductase (r611), EC 1.3.1.9
   Octadec-2-enoyl-[acyl-carrier protein] + NADPH => Octadecanoyl-[acyl-carrier protein] + NADP+  (cytoplasm)
   Genes: 209754 or 56395 or 190311

318. 3-oxoacyl-[acyl-carrier-protein] synthase (r618), EC 2.3.1.41
   Octadecanoyl-[acyl-carrier protein] + Malonyl-[acyl-carrier protein] => Acyl-carrier protein + 3-oxoeicosanoyl-[acyl-carrier protein] + CO2  (cytoplasm)
   Genes: 55650 or 41604

319. 3-oxoacyl-[acyl-carrier-protein] reductase (r619), EC 1.1.1.100
   3-oxoeicosanoyl-[acyl-carrier protein] + NADPH => 3-hydroxyeicosanoyl-[acyl-carrier protein] + NADP+  (cytoplasm)
   Genes: 35566 or 172477 or 45652 or 43929 or 1161274 or 137016 or 124830 or 189865 or 49639 or 44744 or 124614 or 185180 or 45606 or 187979

320. Long chain beta-hydroxypalmitoyl thioester dehydratase (r620), EC 4.2.1.61
   3-hydroxyeicosanoyl-[acyl-carrier protein] => Eicos-2-enoyl-[acyl-carrier protein] + H2O  (cytoplasm)
   Genes: 43740